MetaCyc:glycolysis IV in Arabidopsis thaliana
Subsystem of Model Exported from COBRA Toolbox (emilpaulitz/PCM), a genome-scale metabolic model of Arabidopsis thaliana. It holds 8 reactions and 24 genes.

- 2-Phosphoglycerate ⇌ H2O, water + Phosphoenolpyruvate in the chloroplast. 2-phospho-D-glycerate hydro-lyase (phosphoenolpyruvate-forming) (EC 4.2.1.11), encoded by LOC117904423 or lcl_NC_048447.1_prot_XP_034672904.1_1117. Rhea 10164, 10165; KEGG R00658; MetaNetX MNXR97932.
- H2O, water + Nicotinamide adenine dinucleotide phosphate + Glyceraldehyde 3-phosphate → Nicotinamide adenine dinucleotide phosphate - reduced + 2 H+, proton + 3-Phosphoglycerate in the chloroplast. D-glyceraldehyde 3-phosphate:NADP+ oxidoreductase (EC 1.2.1.9, 1.2.1.90), no gene assigned. Rhea 14669, 14670; KEGG R01058; MetaNetX MNXR147145. Imported from aragem model, gpr from Uniprot
- Adenosine 5-triphosphate + H+, proton + D-Fructose 6-phosphate → Adenosine 5-diphosphate + Fructose 1,6-bisphosphate in the chloroplast. ATP:D-fructose-6-phosphate 1-phosphotransferase (EC 2.7.1.11), encoded by LOC117919188 or LOC117925246 or LOC117929702 or LOC117933546. Rhea 16109, 16110; KEGG R00756; MetaNetX MNXR145952.
- Adenosine 5-triphosphate + 3-Phosphoglycerate ⇌ Adenosine 5-diphosphate + 3-Phospho-D-glyceroyl phosphate in the chloroplast. ATP:3-phospho-D-glycerate 1-phosphotransferase (EC 2.7.2.3), encoded by LOC117909066 or lcl_NC_048449.1_prot_XP_034678860.1_1794 or lcl_NC_048449.1_prot_XP_034678956.1_1792 or lcl_NC_048449.1_prot_XP_034678957.1_1793. Rhea 14801, 14802; KEGG R01512; MetaNetX MNXR191159.
- Adenosine 5-diphosphate + Phosphoenolpyruvate + H+, proton → Adenosine 5-triphosphate + Pyruvate in the chloroplast. Pyr kinase (EC 2.7.1.40), encoded by (PKp3 and lcl_NC_048435.1_prot_XP_034685147.1_855) or (lcl_NC_048435.1_prot_XP_034685147.1_855 and lcl_NC_048446.1_prot_XP_034711889.1_1206). Rhea 18157, 18158; KEGG R00200; MetaNetX MNXR103371.
- Nicotinamide adenine dinucleotide + Orthophosphate + Glyceraldehyde 3-phosphate ⇌ Nicotinamide adenine dinucleotide - reduced + H+, proton + 3-Phospho-D-glyceroyl phosphate in the chloroplast. D-glyceraldehyde-3-phosphate:NAD+ oxidoreductase (phosphorylating) (EC 1.2.1.12, 1.2.1.59), encoded by lcl_NC_048449.1_prot_XP_034677839.1_1821. Rhea 10300, 10301; KEGG R01061; MetaNetX MNXR191943.
- Fructose 1,6-bisphosphate ⇌ 4 H+, proton + Dihydroxyacetone phosphate + Glyceraldehyde 3-phosphate in the chloroplast. D-fructose-1,6-bisphosphate D-glyceraldehyde-3-phosphate-lyase (glycerone-phosphate-forming) (EC 4.1.2.13), encoded by LOC117911143 or LOC117912516 or LOC117918099 or lcl_NC_048431.1_prot_XP_034690518.1_628 or lcl_NC_048433.1_prot_XP_034681245.1_47 or lcl_NC_048434.1_prot_XP_034683009.1_1667 or lcl_NC_048434.1_prot_XP_034683010.1_1668. Rhea 14729, 14730; KEGG R01068; MetaNetX MNXR153519.
- Glyceraldehyde 3-phosphate ⇌ Dihydroxyacetone phosphate in the chloroplast. D-glyceraldehyde-3-phosphate aldose-ketose-isomerase (EC 5.3.1.1), encoded by LOC117911240 or lcl_NC_048433.1_prot_XP_034681427.1_159 or lcl_NC_048433.1_prot_XP_034681428.1_160. Rhea 18585, 18586; KEGG R01015; MetaNetX MNXR146574.

Genes: LOC117904423, lcl_NC_048447.1_prot_XP_034672904.1_1117, LOC117919188, LOC117925246, LOC117929702, LOC117933546, LOC117911240, lcl_NC_048433.1_prot_XP_034681427.1_159, lcl_NC_048433.1_prot_XP_034681428.1_160, lcl_NC_048449.1_prot_XP_034677839.1_1821, LOC117911143, LOC117912516, LOC117918099, lcl_NC_048431.1_prot_XP_034690518.1_628, lcl_NC_048433.1_prot_XP_034681245.1_47, lcl_NC_048434.1_prot_XP_034683009.1_1667, lcl_NC_048434.1_prot_XP_034683010.1_1668, LOC117909066, lcl_NC_048449.1_prot_XP_034678860.1_1794, lcl_NC_048449.1_prot_XP_034678956.1_1792, lcl_NC_048449.1_prot_XP_034678957.1_1793, PKp3, lcl_NC_048435.1_prot_XP_034685147.1_855, lcl_NC_048446.1_prot_XP_034711889.1_1206